Pathway: Carbon fixation in photosynthetic organisms - Thermaerobacter sp. PB12/4term
KEGG pathway thep00710
Organism: Thermaerobacter sp. PB12/4term (Prokaryotes > Bacteria > Clostridia > Thermaerobacter)
Derived from the reference map by orthology, which does not show that the pathway is active here.
Class: Metabolism > Energy metabolism

Reductive pentose phosphate cycle (Calvin cycle) (module M00165, partly present)
(1) CO2 + D-Ribulose 1,5-bisphosphate => 3-Phospho-D-glycerate. Reaction R00024. No gene is listed for this step.
(2) 3-Phospho-D-glycerate => 3-Phospho-D-glyceroyl phosphate. ATP + 3-Phospho-D-glycerate <=> ADP + 3-Phospho-D-glyceroyl phosphate (R01512, EC 2.7.2.3). Catalysed by phosphoglycerate kinase: DYI95_011215.
(3) 3-Phospho-D-glyceroyl phosphate => D-Glyceraldehyde 3-phosphate. D-Glyceraldehyde 3-phosphate + Orthophosphate + NAD+ <=> 3-Phospho-D-glyceroyl phosphate + NADH + H+ (R01061, EC 1.2.1.12). Catalysed by glyceraldehyde 3-phosphate dehydrogenase (phosphorylating): gap (DYI95_011220).
(4) D-Glyceraldehyde 3-phosphate <=> Glycerone phosphate (R01015, EC 5.3.1.1). Catalysed by triosephosphate isomerase (TIM): DYI95_011210.
(5) D-Glyceraldehyde 3-phosphate + Glycerone phosphate => D-Fructose 1,6-bisphosphate. D-Fructose 1,6-bisphosphate <=> Glycerone phosphate + D-Glyceraldehyde 3-phosphate (R01068, EC 4.1.2.13). Catalysed by fructose-bisphosphate aldolase, class II: DYI95_002045.
(6) D-Fructose 1,6-bisphosphate => D-Fructose 6-phosphate. D-Fructose 1,6-bisphosphate + H2O <=> D-Fructose 6-phosphate + Orthophosphate (R00762, EC 3.1.3.11). Catalysed by fructose-1,6-bisphosphatase II: glpX (DYI95_002050).
(7) D-Fructose 6-phosphate + D-Glyceraldehyde 3-phosphate <=> D-Erythrose 4-phosphate + D-Xylulose 5-phosphate (R01067, EC 2.2.1.1). Catalysed by transketolase: DYI95_009730, DYI95_009735.
(8) D-Erythrose 4-phosphate + Glycerone phosphate => Sedoheptulose 1,7-bisphosphate. Sedoheptulose 1,7-bisphosphate <=> Glycerone phosphate + D-Erythrose 4-phosphate (R01829, EC 4.1.2.13). Catalysed by fructose-bisphosphate aldolase, class II: DYI95_002045.
(9) From the product of step 7: D-Erythrose 4-phosphate + D-Fructose 6-phosphate => Sedoheptulose 7-phosphate + D-Glyceraldehyde 3-phosphate. Sedoheptulose 7-phosphate + D-Glyceraldehyde 3-phosphate <=> D-Erythrose 4-phosphate + D-Fructose 6-phosphate (R08575, EC 2.2.1.2). Catalysed by transaldolase: fsa (DYI95_000575).
(10) From the product of step 8: Sedoheptulose 1,7-bisphosphate => Sedoheptulose 7-phosphate. Reaction R01845. No gene is listed for this step.
(11) Sedoheptulose 7-phosphate + D-Glyceraldehyde 3-phosphate <=> D-Ribose 5-phosphate + D-Xylulose 5-phosphate (R01641, EC 2.2.1.1). Catalysed by transketolase: DYI95_009730, DYI95_009735.
(12) D-Ribose 5-phosphate <=> D-Ribulose 5-phosphate (R01056, EC 5.3.1.6). Catalysed by ribose 5-phosphate isomerase B: rpiB (DYI95_000615).
(13) From the product of step 11: D-Xylulose 5-phosphate => D-Ribulose 5-phosphate. D-Ribulose 5-phosphate <=> D-Xylulose 5-phosphate (R01529, EC 5.1.3.1). Catalysed by ribulose-phosphate 3-epimerase: DYI95_004615.
(14) D-Ribulose 5-phosphate => D-Ribulose 1,5-bisphosphate. Reaction R01523. No gene is listed for this step.

Further reactions
  Oxaloacetate => (S)-Malate. (S)-Malate + NAD+ <=> Oxaloacetate + NADH + H+ (R00342, EC 1.1.1.37). Catalysed by malate dehydrogenase: mdh (DYI95_006310).
  Pyruvate => Phosphoenolpyruvate. ATP + Pyruvate + Orthophosphate <=> AMP + Phosphoenolpyruvate + Diphosphate (R00206, EC 2.7.9.1). Catalysed by pyruvate, orthophosphate dikinase: DYI95_010760.
  Oxaloacetate => Phosphoenolpyruvate. ATP + Oxaloacetate <=> ADP + Phosphoenolpyruvate + CO2 (R00341, EC 4.1.1.49). Catalysed by phosphoenolpyruvate carboxykinase (ATP): pckA (DYI95_009405).
